# Phosphotransferase system (PTS) - Serratia marcescens subsp. marcescens Db11
KEGG pathway smac02060
Organism: Serratia marcescens subsp. marcescens Db11 (Prokaryotes > Bacteria > Enterobacteria > Serratia)
Projected from a reference pathway through KEGG orthologs, so not all of it need apply to this organism.
Class: Environmental Information Processing > Membrane transport

Interactions and regulation (reference wiring, genes placed by orthology):
- Key: -> activation, -| inhibition, => induced expression, =| repressed expression, --- binding, -+- dissociation, ..> indirect effect, -/- lost interaction, ... state change.
- ptsI -> ptsH (phosphorylation)
- ptsH -> the complex of crr + ptsG; nagE; the complex of malX/SMDB11_0955 [malX] + crr; scrA/SMDB11_3047 [scrA]; bglF; the complex of ascF + crr; the complex of treB + crr; crr; the complex of chbC + chbB + SMDB11_3836 [celC]; mtlA; the complex of manZ + manY + manX; the complex of agaV + agaE + agaW + agaF; agaF; the complex of srlE + srlB + srlA; the complex of SMDB11_2714 [ulaA] + SMDB11_2716 [ulaC] + SMDB11_2715 [ulaB] (phosphorylation)
- The complex of crr + ptsG is linked to D-Glucose 6-phosphate (relation type not given)
- The complex of manZ + manY + manX is linked to D-Mannose 6-phosphate (relation type not given)
- nagE is linked to N-Acetyl-D-glucosamine 6-phosphate (relation type not given)
- The complex of malX/SMDB11_0955 [malX] + crr is linked to Maltose 6'-phosphate/D-Glucose 6-phosphate (relation type not given)
- bglF is linked to Arbutin 6-phosphate/Salicin 6-phosphate (relation type not given)
- scrA/SMDB11_3047 [scrA] is linked to Sucrose 6-phosphate (relation type not given)
- The complex of ascF + crr is linked to Arbutin 6-phosphate/Salicin 6-phosphate/6-Phospho-beta-D-glucosyl-(1,4)-D-glucose (relation type not given)
- agaF is linked to D-Galactosamine 6-phosphate (relation type not given)
- The complex of agaV + agaE + agaW + agaF is linked to N-Acetyl-D-galactosamine 6-phosphate (relation type not given)
- crr is linked to N-Acetylmuramic acid 6-phosphate (relation type not given)
- The complex of treB + crr is linked to alpha,alpha'-Trehalose 6-phosphate (relation type not given)
- The complex of srlE + srlB + srlA is linked to Sorbitol 6-phosphate (relation type not given)
- mtlA is linked to D-Mannitol 1-phosphate (relation type not given)
- The complex of SMDB11_2714 [ulaA] + SMDB11_2716 [ulaC] + SMDB11_2715 [ulaB] is linked to L-Ascorbate 6-phosphate (relation type not given)
- The complex of chbC + chbB + SMDB11_3836 [celC] is linked to N,N'-Diacetylchitobiose 6'-phosphate/6-Phospho-beta-D-glucosyl-(1,4)-D-glucose (relation type not given)
- ptsI -> fruB/ptsH (phosphorylation)
- fruB/ptsH -> fruA (phosphorylation)
- D-Glucose is linked to the complex of crr + ptsG (relation type not given)
- D-Mannose is linked to the complex of manZ + manY + manX (relation type not given)
- fruK is linked to beta-D-Fructose 1,6-bisphosphate (relation type not given)
- N-Acetyl-D-glucosamine is linked to nagE (relation type not given)
- Maltose/D-Glucose is linked to the complex of malX/SMDB11_0955 [malX] + crr (relation type not given)
- ptsP -> npr (phosphorylation)
- npr -> ptsN (phosphorylation)
- Sucrose is linked to scrA/SMDB11_3047 [scrA] (relation type not given)
- Arbutin/Salicin is linked to bglF (relation type not given)
- Arbutin/Salicin/Cellobiose is linked to the complex of ascF + crr (relation type not given)
- N-Acetyl-D-galactosamine is linked to the complex of agaV + agaE + agaW + agaF (relation type not given)
- D-Galactosamine is linked to agaF (relation type not given)
- Nitrogen is linked to ptsN (relation type not given)
- alpha,alpha-Trehalose is linked to the complex of treB + crr (relation type not given)
- N-Acetylmuramate is linked to crr (relation type not given)
- D-Sorbitol is linked to the complex of srlE + srlB + srlA (relation type not given)
- Mannitol is linked to mtlA (relation type not given)
- Ascorbate is linked to the complex of SMDB11_2714 [ulaA] + SMDB11_2716 [ulaC] + SMDB11_2715 [ulaB] (relation type not given)
- Cellobiose/Chitobiose is linked to the complex of chbC + chbB + SMDB11_3836 [celC] (relation type not given)

Genes:
- ptsI (SMDB11_2845): PEP-protein phosphotransferase of PTS systemenzyme I [K08483; EC 2.7.3.9]
- ptsH (SMDB11_2844): PTS systemphosphohistidinoprotein-hexosephosphotransferase subunit Hpr [K02784]
- crr (SMDB11_2846): glucose-specific enzyme IIA component of PTS [K02777; EC 2.7.1.-]
- ptsG (SMDB11_1172): fused glucose-specific PTS enzymes: IIBcomponent/IIC component [K02779; EC 2.7.1.199]
- nagE (SMDB11_0473): fused N-acetyl glucosamine specific PTS enzyme:IIC, IIB, and IIA components [K02804; EC 2.7.1.193]
- SMDB11_0955: PTS system, EIIBC component [K02791; EC 2.7.1.199, 2.7.1.208]
- malX (SMDB11_1527): maltose-specific PTS system, EIIBC component [K02791; EC 2.7.1.199, 2.7.1.208]
- scrA (SMDB11_3476): sucrose-specific PTS system, EIIBC component [K02810; EC 2.7.1.211]
- SMDB11_3047: PTS system, EIIBC component [K02810; EC 2.7.1.211]
- bglF (SMDB11_4233): beta-glucoside-specific PTS system, EIIABC components [K02757; EC 2.7.1.-]
- ascF (SMDB11_4632): fused cellobiose/arbutin/salicin-specific PTSenzymes: IIB component/IC component [K02753; EC 2.7.1.-]
- SMDB11_1286: PTS system, EIIBC component [K02750; EC 2.7.1.208, 2.7.1.-]
- treB (SMDB11_4599): trehalose-specific PTS system, EIIBC component [K02819; EC 2.7.1.201]
- mtlA (SMDB11_4180): fused mannitol-specific PTS enzymes:IIAcomponents/IIB components/IIC components [K02800; EC 2.7.1.197]
- SMDB11_3836: putative lactose/cellobiose-specific PTS system,IIA component [K02759; EC 2.7.1.196, 2.7.1.205]
- chbB (SMDB11_0151): N,N'-diacetylchitobiose-specific enzyme IIB component of PTS [K02760; EC 2.7.1.196, 2.7.1.205]
- chbC (SMDB11_0152): N,N'-diacetylchitobiose-specific enzyme IIC component of PTS [K02761]
- manX (SMDB11_2087): fused mannose-specific PTS enzymes:IIAcomponent/IIB component [K02794; EC 2.7.1.191]
- manY (SMDB11_2088): mannose-specific enzyme IIC component of PTS [K02795]
- manZ (SMDB11_2089): mannose-specific enzyme IID component of PTS [K02796]
- agaF (SMDB11_3237): putative N-acetylgalactosamine-specific PTS system, IIA component [K02744; EC 2.7.1.-]
- agaV (SMDB11_3240): N-acetylgalactosamine-specific enzyme IIB component of PTS [K02745; EC 2.7.1.-]
- agaW (SMDB11_3239): putative N-acetylgalactosamine-specific PTS system, IIC component [K02746]
- agaE (SMDB11_3238): putative N-acetylgalactosamine-specific PTS system, IID component [K02747]
- srlB (SMDB11_2966): glucitol/sorbitol-specific enzyme IIA component of PTS [K02781; EC 2.7.1.198]
- srlE (SMDB11_2965): glucitol/sorbitol-specific enzyme IIB component of PTS [K02782; EC 2.7.1.198]
- srlA (SMDB11_2964): glucitol/sorbitol-specific enzyme IIC component of PTS [K02783]
- SMDB11_2716: PTS system, EIIA component [K02821; EC 2.7.1.194]
- SMDB11_2715: PTS system, IIB component [K02822; EC 2.7.1.194]
- SMDB11_2714: putative PTS system, IIC component [K03475]
- fruB (SMDB11_2560): bifunctional PTS systemfructose-specifictransporter subunit IIA/HPr protein [K11183; EC 2.7.1.202]
- fruA (SMDB11_2558): fused fructose-specific PTS enzymes: IIBcomponent/IIC component [K02770; EC 2.7.1.202]
- fruK (SMDB11_2559): fructose-1-phosphate kinase [K00882; EC 2.7.1.56]
- ptsP (SMDB11_3216): fused phosphoenolpyruvate-proteinphosphotransferase PtsP/GAF domain [K08484; EC 2.7.3.9]
- npr (SMDB11_3608): phosphohistidinoprotein-hexosephosphotransferase component of N-regulated PTS system [K08485]
- ptsN (SMDB11_3606): sugar-specific enzyme IIA component of PTS [K02806; EC 2.7.1.-]
